Pentose and glucuronate interconversions in Mycobacterium rhodesiae (strain NBB3)
Subsystem of Path2Models BMID000000140245, a genome-scale metabolic model of Mycobacterium rhodesiae (strain NBB3). It holds 6 reactions and 7 genes.
The model assigns no subsystems; reactions are grouped by the KEGG pathway of their KEGG reaction, so a group may be only a fragment of its pathway. Arrows are two-way because the pipeline did not curate directions.

- D-xylulose 5-phosphate(2-) <=> D-ribulose 5-phosphate(2-) in the intracellular. D-Ribulose-5-phosphate 3-epimerase (EC 5.1.3.1), encoded by MycrhN_5358 or MetaCyc_GI37_5351_MONOMER.
- H(+) + D-xylulose 5-phosphate(2-) + ADP <=> ATP + D-Xylulose in the intracellular. ATP:D-xylulose 5-phosphotransferase (EC 2.7.1.17), encoded by MycrhN_0661 or MycrhN_5041.
- H(+) + diphosphate(3-) + UDP-D-glucose(2-) <=> H(+) + UTP (3-) + alpha-D-glucose 1-phosphate(2-) in the intracellular. UTP:alpha-D-glucose-1-phosphate uridylyltransferase (EC 2.7.7.9), encoded by MycrhN_3350 or MetaCyc_GI37_3343_MONOMER.
- H2O + UDP-D-glucose(2-) + 2 NAD(+) <=> 3 H(+) + 2 NADH(2-) + UDP-alpha-D-glucuronate(3-) in the intracellular. UDP-glucose:NAD+ 6-oxidoreductase (EC 1.1.1.22), encoded by MycrhN_1365.
- H2O + 2-dehydro-3-deoxy-D-gluconate <=> D-mannonate in the intracellular. D-mannonate hydro-lyase (EC 4.2.1.8), no gene assigned.
- H2O + 2-dehydro-3-deoxy-D-gluconate <=> D-altronate in the intracellular. D-altronate hydro-lyase (2-dehydro-3-deoxy-D-gluconate-forming) (EC 4.2.1.7), no gene assigned.